A KEGG organism pathway
Organism: Streptococcus salivarius JIM8777 (Prokaryotes > Bacteria > Bacilli > Streptococcus)
The steps and any description are KEGG's general ones. This genome's genes are matched to them by orthology.
Only part of this genome's gene assignments is listed here.

Reactions:
Malonyl-CoA + Acyl-carrier protein => Malonyl-[acyl-carrier protein]. Malonyl-CoA + Acyl-carrier protein <=> CoA + Malonyl-[acyl-carrier protein] (R01626, EC 2.3.1.39). Catalysed by [acyl-carrier-protein] S-malonyltransferase: fabD (SALIVA_0366).
Apo-[acyl-carrier protein] => Acyl-carrier protein. CoA + Apo-[acyl-carrier protein] <=> Adenosine 3',5'-bisphosphate + Acyl-carrier protein (R01625, EC 2.7.8.7). Catalysed by holo-[acyl-carrier protein] synthase: acpS (SALIVA_1797).

Name of this pathway: Mycolic acid biosynthesis - Streptococcus salivarius JIM8777
KEGG pathway stj00074
Class: Metabolism > Lipid metabolism
